Model Exported from COBRA Toolbox (emilpaulitz/PCM): Reactions with no subsystem
Organism: an organism or community that the file does not name
107 reactions and 207 genes.

1. glutathione:NAD+ oxidoreductase (R00094), EC 1.8.1.7
   NAD+ + 2 Glutathione <=> NADH + H+, proton + Glutathione disulfide  (chloroplast)
   Genes: H0E87_026101

2. GTP:pyruvate 2-O-phosphotransferase (R00430), EC 2.7.1.40
   Guanosine diphosphate + Phosphoenolpyruvate + H+, proton => Pyruvate + Guanosine triphosphate  (chloroplast)
   Genes: (At1g32440 and At3g22960) or (At3g22960 and lcl_JACEGQ020000012.1_prot_KAH8492048.1_1232)

3. pyruvate:[dihydrolipoyllysine-residue acetyltransferase]-lipoyllysine 2-oxidoreductase (decarboxylating, acceptor-acetylating) (R01699), EC 1.2.4.1
   Pyruvate + H+, proton + Enzyme N6-(lipoyl)lysine => CO2, carbon dioxide + (R)-N6-(S8-acetyldihydrolipoyl)-L-lysine residue  (chloroplast)
   Genes: H0E87_005121 or H0E87_018438 or H0E87_028245 or lcl_JACEGQ020000002.1_prot_KAH8517044.1_2155 or lcl_JACEGQ020000002.1_prot_KAH8517045.1_2156 or lcl_JACEGQ020000017.1_prot_KAH8483754.1_833 or lcl_JACEGQ020000017.1_prot_KAH8483755.1_834

4. formate:NADP+ oxidoreductase (R00134), EC 1.17.1.10
   NADP+ + Formate <=> NADPH + CO2, carbon dioxide  (chloroplast)
   Genes: lcl_JACEGQ020000012.1_prot_KAH8492120.1_1304
   Note: Evidence and GPR from Uniprot or BRENDA

5. 2-Acetolactate pyruvate-lyase (carboxylating) (R03050), EC 2.2.1.6
   ThPP, Thiamine pyrophosphate + 2-Acetolactate <=> Pyruvate + 2-(alpha-Hydroxyethyl)thiamine diphosphate  (chloroplast)
   Genes: H0E87_022190 or H0E87_025633 or lcl_JACEGQ020000012.1_prot_KAH8492851.1_518 or lcl_JACEGQ020000015.1_prot_KAH8486707.1_517

6. (S)-2-Aceto-2-hydroxybutanoate pyruvate-lyase (carboxylating) (R04673), EC 2.2.1.6
   H+, proton + 2-Oxobutanoate + 2-(alpha-Hydroxyethyl)thiamine diphosphate <=> ThPP, Thiamine pyrophosphate + (S)-2-Aceto-2-hydroxybutanoate  (chloroplast)
   Genes: H0E87_022190 or H0E87_025633 or lcl_JACEGQ020000012.1_prot_KAH8492851.1_518 or lcl_JACEGQ020000015.1_prot_KAH8486707.1_517

7. CTP:pyruvate 2-O-phosphotransferase (R00572), EC 2.7.1.40
   Phosphoenolpyruvate + H+, proton + CDP => Pyruvate + Cytidine triphosphate  (chloroplast)
   Genes: (At1g32440 and At3g22960) or (At3g22960 and lcl_JACEGQ020000012.1_prot_KAH8492048.1_1232)

8. CTP:D-fructose-6-phosphate 1-phosphotransferase (R00767), EC 2.7.1.11
   Cytidine triphosphate + H+, proton + D-Fructose 6-phosphate => CDP + Fructose 1,6-bisphosphate  (chloroplast)
   Genes: H0E87_014868 or lcl_JACEGQ020000007.1_prot_KAH8503776.1_1596

9. UTP:pyruvate 2-O-phosphotransferase (R00659), EC 2.7.1.40
   Uridine diphosphate + Phosphoenolpyruvate + H+, proton => Pyruvate + Uridine triphosphate  (chloroplast)
   Genes: (At1g32440 and At3g22960) or (At3g22960 and lcl_JACEGQ020000012.1_prot_KAH8492048.1_1232)

10. UTP:D-fructose-6-phosphate 1-phosphotransferase (R00769), EC 2.7.1.11
   Uridine triphosphate + H+, proton + D-Fructose 6-phosphate => Uridine diphosphate + Fructose 1,6-bisphosphate  (chloroplast)
   Genes: H0E87_014868 or lcl_JACEGQ020000007.1_prot_KAH8503776.1_1596

11. ITP:pyruvate 2-O-phosphotransferase (R00724), EC 2.7.1.40
   Phosphoenolpyruvate + 2 H+, proton + IDP => Pyruvate + ITP  (chloroplast)
   Genes: (At1g32440 and At3g22960) or (At3g22960 and lcl_JACEGQ020000012.1_prot_KAH8492048.1_1232)

12. ITP:D-glucose 6-phosphotransferase (R00725), EC 2.7.1.1
   Glucose + ITP => D-Glucose 6-phosphate + IDP  (chloroplast)
   Genes: H0E87_011365

13. ITP:D-fructose-6-phosphate 1-phosphotransferase (R00770), EC 2.7.1.11
   ITP + D-Fructose 6-phosphate => IDP + Fructose 1,6-bisphosphate  (chloroplast)
   Genes: H0E87_014868 or lcl_JACEGQ020000007.1_prot_KAH8503776.1_1596

14. dATP:pyruvate 2-O-phosphotransferase (R01138), EC 2.7.1.40
   Phosphoenolpyruvate + H+, proton + dADP => Pyruvate + dATP  (chloroplast)
   Genes: (At1g32440 and At3g22960) or (At3g22960 and lcl_JACEGQ020000012.1_prot_KAH8492048.1_1232)

15. dATP:D-glucose 6-phosphotransferase (R01139), EC 2.7.1.1
   Glucose + H+, proton + dATP => D-Glucose 6-phosphate + dADP  (chloroplast)
   Genes: H0E87_011365

16. dATP:D-glucosamine 6-phosphotransferase (R01965), EC 2.7.1.1
   H+, proton + dATP + D-Glucosamine => dADP + D-Glucosamine 6-phosphate  (chloroplast)
   Genes: H0E87_011365

17. 5,10-Methenyltetrahydrofolate 5-hydrolase (decyclizing) (R01655), EC 3.5.4.9
   H2O, water + 5,10-Methenyltetrahydrofolate <=> H+, proton + 10-Formyltetrahydrofolate  (chloroplast)
   Genes: H0E87_004946

18. beta-D-Glucose 6-phosphate ketol-isomerase (R03321), EC 5.3.1.9
   2 H+, proton + beta-D-glucose 6-phosphate <=> D-Fructose 6-phosphate  (chloroplast)
   Genes: H0E87_004525

19. L-glutamate:ferredoxin oxidoreductase (deaminating) (R10086), EC 1.4.7.1
   Ammonia + alpha-Ketoglutarate, 2-Oxoglutarate + 2 H+, proton + 2 Reduced ferredoxin => H2O, water + Glutamate + 2 Oxidized ferredoxin  (chloroplast)
   Genes: H0E87_013493 or H0E87_021630 or H0E87_026248 or H0E87_027285 or lcl_JACEGQ020000006.1_prot_KAH8506711.1_2776 or lcl_JACEGQ020000006.1_prot_KAH8506712.1_2777 or lcl_JACEGQ020000012.1_prot_KAH8492120.1_1304 or lcl_JACEGQ020000015.1_prot_KAH8487596.1_1406 or lcl_JACEGQ020000016.1_prot_KAH8485785.1_1174

20. L-histidinol:NAD+ oxidoreductase (R01158), EC 1.1.1.23
   H2O, water + 2 NAD+ + L-histidinol => 2 NADH + 2 H+, proton + L-Histidine  (chloroplast)
   Genes: H0E87_000189 or lcl_JACEGQ020000011.1_prot_KAH8494831.1_1582
   Note: Imported from aragem model, gpr from Uniprot

21. tRNA (N6-dimethylallyladenosine):sulfur-donor,S-adenosyl-L-methionine C2-methylthiotransferase (R10645), EC 2.8.4.3
   NADPH + 2 S-Adenosylmethionine + tRNA containing 6-isopentenyladenosine + Sulfur donor <=> NADP+ + Adenosylhomocysteine + L-Methionine + H+, proton + 5'-Deoxyadenosine + 2-Methylthio-N6-dimethylallyladenine in tRNA  (chloroplast)
   Genes: H0E87_014795

22. R10646, EC 2.8.4.3
   NADPH + S-Adenosylmethionine + tRNA containing 6-isopentenyladenosine + Sulfur donor <=> NADP+ + L-Methionine + 5'-Deoxyadenosine + 2-Thio-N6-dimethylallyladenine in tRNA  (chloroplast)
   Genes: H0E87_014795

23. L-methionine:thioredoxin-disulfide S-oxidoreductase (R07606), EC 1.8.4.11
   H2O, water + L-Methionine + Thioredoxin disulfide <=> Thioredoxin + L-Methionine (S)-S-oxide  (chloroplast)
   Genes: H0E87_022056

24. O3-acetyl-L-serine:thiosulfate 2-amino-2-carboxyethyltransferase (reducing, L-cysteine-forming); (R04859), EC 2.5.1.47
   O-Acetyl-L-serine + Thiosulfate + Thioredoxin <=> Acetate + 2 H+, proton + Sulfite + Cysteine + Thioredoxin disulfide  (chloroplast)
   Genes: H0E87_022749 or H0E87_031241

25. R10647, EC 2.8.4.3
   S-Adenosylmethionine + 2-Thio-N6-dimethylallyladenine in tRNA <=> Adenosylhomocysteine + H+, proton + 2-Methylthio-N6-dimethylallyladenine in tRNA  (chloroplast)
   Genes: H0E87_014795

26. ATP:HCO3- phosphotransferase (R10948), EC 6.3.5.5
   Adenosine 5-triphosphate + 2 H+, proton + Bicarbonate => Adenosine 5-diphosphate + Carboxyphosphate  (chloroplast)
   Genes: H0E87_007055 or lcl_JACEGQ020000001.1_prot_KAH8521342.1_3310 or lcl_JACEGQ020000010.1_prot_KAH8495099.1_191 or lcl_JACEGQ020000010.1_prot_KAH8495100.1_192

27. ADP:D-ribose-5-phosphate adenylyltransferase (R01052), EC 2.7.7.35
   Adenosine 5-diphosphate + 3 H+, proton + D-Ribose 5-phosphate => Orthophosphate + ADP-ribose  (chloroplast)
   Genes: unknown gene
   Note: Evidence and GPR from Uniprot or BRENDA

28. ADP aminohydrolase (R00123), EC 3.5.4.17, 3.5.4.7
   H2O, water + Adenosine 5-diphosphate + 4 H+, proton => Ammonia + IDP  (chloroplast)
   Genes: Potri.006G102000 or Potri.016G119300
   Note: Evidence and GPR from Uniprot or BRENDA

29. R10949, EC 6.3.5.5
   Ammonia + Carboxyphosphate => Orthophosphate + 3 H+, proton + Carbamate  (chloroplast)
   Genes: H0E87_007055 or lcl_JACEGQ020000001.1_prot_KAH8521342.1_3310 or lcl_JACEGQ020000010.1_prot_KAH8495099.1_191 or lcl_JACEGQ020000010.1_prot_KAH8495100.1_192

30. adomet-dependent methyltransferase (aMetMethTr), EC 2.1.1.-
   S-Adenosylmethionine + Tetrahydropteroyltri-L-glutamate <=> Adenosylhomocysteine + H+, proton + 5-Methyltetrahydropteroyltri-L-glutamate  (chloroplast)
   Note: see doi.org/10.1074/jbc.M313250200

31. Dihydrolipoamide:NAD+ oxidoreductase (R01698), EC 1.8.1.4
   NAD+ + Dihydrolipoamide <=> NADH + H+, proton + Lipoamide  (chloroplast)
   Genes: lcl_JACEGQ020000008.1_prot_KAH8501003.1_1423 and AT2G35370 and (lcl_JACEGQ020000006.1_prot_KAH8504505.1_570 or lcl_JACEGQ020000006.1_prot_KAH8504506.1_571 or lcl_JACEGQ020000006.1_prot_KAH8504507.1_572) and (lcl_JACEGQ020000004.1_prot_KAH8512192.1_2367 or lcl_JACEGQ020000004.1_prot_KAH8512275.1_2450 or lcl_JACEGQ020000011.1_prot_KAH8493337.1_87)

32. dGTP:pyruvate 2-O-phosphotransferase (R01858), EC 2.7.1.40
   Phosphoenolpyruvate + 2 H+, proton + dGDP => Pyruvate + dGTP  (chloroplast)
   Genes: (At1g32440 and At3g22960) or (At3g22960 and lcl_JACEGQ020000012.1_prot_KAH8492048.1_1232)

33. D-O-Phosphoserine phosphohydrolase (R02853), EC 3.1.3.3
   H2O, water + O-Phospho-D-serine <=> Orthophosphate + 2 H+, proton + D-Serine  (chloroplast)
   Genes: H0E87_022455

34. ATP:adenylylsulfate 3'-phosphotransferase (R04928), EC 2.7.1.25
   Adenosine 5-triphosphate + H+, proton + Adenylyl selenate => Adenosine 5-diphosphate + 3'-Phosphoadenylyl selenate  (chloroplast)
   Genes: H0E87_001279
   Note: Imported from aragem model, gpr from Uniprot

35. rxn11637 (R04940)
   NADPH + 3'-Phosphoadenylyl selenate => NADP+ + H+, proton + Selenite + Adenosine 3',5'-bisphosphate  (chloroplast)
   Genes: unknown gene
   Note: Evidence and GPR from Uniprot or BRENDA

36. ATP:5-fluorouridine 5'-phosphotransferase (R08232), EC 2.7.1.48
   Adenosine 5-triphosphate + H+, proton + 5-Fluorouridine => Adenosine 5-diphosphate + 5-Fluorouridine monophosphate  (chloroplast)
   Genes: lcl_JACEGQ020000001.1_prot_KAH8519405.1_1372 or lcl_JACEGQ020000001.1_prot_KAH8519406.1_1373 or lcl_JACEGQ020000017.1_prot_KAH8483889.1_968
   Note: Imported from aragem model, gpr from Uniprot

37. ATP:D-fructose 6-phosphotransferase (R00867), EC 2.7.1.1, 2.7.1.4
   Adenosine 5-triphosphate + H+, proton + D-Fructose => Adenosine 5-diphosphate + D-Fructose 6-phosphate  (chloroplast)
   Genes: H0E87_008796 or H0E87_011365 or H0E87_027845 or lcl_JACEGQ020000004.1_prot_KAH8511365.1_1539 or lcl_JACEGQ020000004.1_prot_KAH8511366.1_1540 or lcl_JACEGQ020000017.1_prot_KAH8483220.1_298 or lcl_JACEGQ020000017.1_prot_KAH8483221.1_299
   Note: Imported from aragem model, gpr from Uniprot

38. NADPH:oxidized-thioredoxin oxidoreductase (R02016), EC 1.8.1.9
   NADPH + H+, proton + Thioredoxin disulfide => NADP+ + Thioredoxin  (chloroplast)
   Genes: H0E87_013398 or lcl_JACEGQ020000006.1_prot_KAH8506571.1_2636 or lcl_JACEGQ020000006.1_prot_KAH8506572.1_2637

39. protein N6-(dihydrolipoyl)lysine:NAD+ oxidoreductase (R08550), EC 1.8.1.4
   NAD+ + [Protein]-N6-[(R)-dihydrolipoyl]-L-lysine <=> NADH + H+, proton + Protein N6-(lipoyl)lysine  (chloroplast)
   Genes: lcl_JACEGQ020000008.1_prot_KAH8501003.1_1423 and AT2G35370 and (lcl_JACEGQ020000006.1_prot_KAH8504505.1_570 or lcl_JACEGQ020000006.1_prot_KAH8504506.1_571 or lcl_JACEGQ020000006.1_prot_KAH8504507.1_572) and (lcl_JACEGQ020000004.1_prot_KAH8512192.1_2367 or lcl_JACEGQ020000004.1_prot_KAH8512275.1_2450 or lcl_JACEGQ020000011.1_prot_KAH8493337.1_87)

40. R11227, EC 1.14.15.17
   O2, oxygen + 2 H+, proton + 2 Reduced ferredoxin + Pheophorbide a => H2O, water + 2 Oxidized ferredoxin + Epoxypheophorbide a  (chloroplast)
   Genes: H0E87_007836
   Note: Imported from aragem model, gpr from Uniprot

41. 2-propyn-1-al:NAD+ oxidoreductase (R02940), EC 1.2.1.3
   H2O, water + NAD+ + 2-Propynal => NADH + H+, proton + Propynoate  (chloroplast)
   Genes: H0E87_000373 or H0E87_010020
   Note: Imported from aragem model, gpr from Uniprot

42. ferredoxin:thioredoxin disulfide oxidoreductase (R09502), EC 1.8.7.2
   2 H+, proton + 2 Reduced ferredoxin + Thioredoxin disulfide => 2 Oxidized ferredoxin + Thioredoxin  (chloroplast)
   Genes: lcl_JACEGQ020000001.1_prot_KAH8519146.1_1113

43. magnesium-protoporphyrin-IX 13-monomethyl ester,NADPH:oxygen oxidoreductase (hydroxylating) (R10068), EC 1.14.13.81
   3 NADPH + 3 O2, oxygen + 2 H+, proton + Magnesium protoporphyrin monomethyl ester => 5 H2O, water + 3 NADP+ + Divinylprotochlorophyllide  (chloroplast)
   Genes: H0E87_013564 or lcl_JACEGQ020000006.1_prot_KAH8506812.1_2877 or lcl_JACEGQ020000016.1_prot_KAH8485909.1_1298 or lcl_JACEGQ020000016.1_prot_KAH8485910.1_1299 or lcl_JACEGQ020000016.1_prot_KAH8485911.1_1300
   Note: Imported from aragem model, gpr from Uniprot

44. rxn03005 (R04326), EC 2.1.2.2
   H2O, water + 5,10-Methenyltetrahydrofolate + 5-phosphoribosylglycineamide => 2 H+, proton + 5,6,7,8-Tetrahydrofolate + 5-phosphoribosyl-formylglycinamide  (chloroplast)
   Note: Imported from aragem model, gpr from Uniprot

45. octanoyl-[acp]:protein N6-octanoyltransferase (R07766), EC 2.3.1.181
   [FA0706] 8:0-acp [Octanoyl-(acyl-carrier-protein)] + [Lipoyl-carrier protein]-L-lysine <=> H+, proton + holo-[acyl-carrier-protein] + [Protein]-N6-(octanoyl)-L-lysine  (chloroplast)
   Genes: H0E87_004749

46. ATP:D-glucosamine 6-phosphotransferase (R01961), EC 2.7.1.1
   Adenosine 5-triphosphate + H+, proton + D-Glucosamine => Adenosine 5-diphosphate + D-Glucosamine 6-phosphate  (chloroplast)
   Genes: H0E87_011365

47. 2-Carboxy-D-arabinitol-1-phosphate 1-phosphohydrolase (R04167), EC 3.1.3.63
   H2O, water + 2-Carboxy-D-arabinitol 1-phosphate <=> Orthophosphate + 2 H+, proton + 2-Carboxy-D-arabinitol  (chloroplast)
   Genes: H0E87_008062

48. 5,6-dihydro-5-fluorouracil:NADP+ 5-oxidoreductase (R08226), EC 1.3.1.2
   NADPH + H+, proton + 5-FU <=> NADP+ + 5,6-Dihydro-5-fluorouracil  (chloroplast)
   Genes: H0E87_026158 or lcl_JACEGQ020000015.1_prot_KAH8487482.1_1292

49. phenethylamine:oxygen oxidoreductase (deaminating) (R02613), EC 1.4.3.21, 1.4.3.4
   H2O, water + O2, oxygen + H+, proton + Phenethylamine => Ammonia + Hydrogen peroxide + Phenylacetaldehyde  (chloroplast)
   Genes: lcl_NC_040929.1_prot_YP_009555905.1_29
   Note: Evidence and GPR from Uniprot or BRENDA

50. N,N-dimethylaniline,NADPH:oxygen oxidoreductase (N-oxide-forming) (R03344), EC 1.14.13.8
   NADPH + O2, oxygen + H+, proton + N,N-Dimethylaniline => H2O, water + NADP+ + N,N-Dimethylaniline N-oxide  (chloroplast)
   Genes: lcl_JACEGQ020000008.1_prot_KAH8500922.1_1342 or lcl_JACEGQ020000008.1_prot_KAH8500923.1_1343 or lcl_JACEGQ020000008.1_prot_KAH8500924.1_1344 or lcl_JACEGQ020000010.1_prot_KAH8496389.1_1481 or lcl_JACEGQ020000010.1_prot_KAH8496390.1_1482 or lcl_JACEGQ020000012.1_prot_KAH8492120.1_1304
   Note: Evidence and GPR from Uniprot or BRENDA

51. glutathione: 5-HPETE oxidoreductase (R07034), EC 1.11.1.12
   2 Glutathione + 5(S)-HPETE <=> H2O, water + Glutathione disulfide + 5(S)-HETE  (chloroplast)
   Genes: lcl_JACEGQ020000006.1_prot_KAH8504085.1_150

52. glutathione: 15-HPETE oxidoreductase (R07035), EC 1.11.1.12
   2 Glutathione + 15(S)-HPETE <=> H2O, water + Glutathione disulfide + (15S)-15-Hydroxy-5,8,11-cis-13-trans-eicosatetraenoate  (chloroplast)
   Genes: lcl_JACEGQ020000006.1_prot_KAH8504085.1_150

53. sucrose alpha-glucohydrolase (R00802), EC 3.2.1.20, 3.2.1.26, 3.2.1.48
   H2O, water + Sucrose => alpha-D-Glucose + beta-D-Fructose  (chloroplast)
   Genes: lcl_JACEGQ020000004.1_prot_KAH8510372.1_550 or lcl_JACEGQ020000004.1_prot_KAH8510375.1_551 or lcl_JACEGQ020000010.1_prot_KAH8497452.1_2544
   Note: Imported from aragem model, gpr from Uniprot

54. 1,2-diacyl-sn-glycerol acylhydrolase (R02688), EC 3.1.1.3
   H2O, water + 1,2-Diacyl-sn-glycerol => Fatty acid + 2-Acylglycerol  (chloroplast)
   Genes: H0E87_004027 or H0E87_007050
   Note: Evidence and GPR from Uniprot or BRENDA

55. diamine oxidase (R06740), EC 1.4.3.21
   H2O, water + O2, oxygen + H+, proton + Cadaverine => Ammonia + Hydrogen peroxide + 5-Aminopentanal  (chloroplast)
   Genes: lcl_NC_040929.1_prot_YP_009555905.1_29
   Note: Evidence and GPR from Uniprot or BRENDA

56. D-amino-acid:oxygen oxidoreductase (deaminating) (R01340), EC 1.4.3.3
   H2O, water + O2, oxygen + H+, proton + D-Amino acid => Ammonia + Hydrogen peroxide + 2-Oxo acid  (chloroplast)
   Genes: Potri.005G060500 or Potri.003G041100
   Note: Evidence and GPR from Uniprot or BRENDA

57. 2-alpha-L-fucopyranosyl-beta-D-galactoside fucohydrolase (R04270), EC 3.2.1.63
   H2O, water + Methyl-2-alpha-L-fucopyranosyl-beta-D-galactoside => L-Fucose + Methyl beta-D-galactoside  (chloroplast)
   Genes: Potri.001G299000 or Potri.009G093500 or Potri.001G298900 or Potri.009G093800 or Potri.009G093900
   Note: Evidence and GPR from Uniprot or BRENDA

58. sugar-phosphate phosphohydrolase (R00804), EC 3.1.3.23
   H2O, water + Sugar phosphate => Orthophosphate + Sugar  (chloroplast)
   Genes: Potri.015G088500 or Potri.018G057500
   Note: Evidence and GPR from Uniprot or BRENDA

59. O-acetyl-ADP-D-ribose carboxylesterase (R12391), EC 3.1.1.106
   H2O, water + O-Acetyl-ADP-ribose => Acetate + H+, proton + ADP-ribose  (chloroplast)
   Genes: Potri.013G092700
   Note: Evidence and GPR from Uniprot or BRENDA

60. 3-methylbutanol:NAD(P) oxidoreductase (R05685), EC 1.1.1.265
   NAD+ + 3-Methylbutanol <=> NADH + H+, proton + 3-Methylbutanal  (chloroplast)
   Genes: lcl_JACEGQ020000008.1_prot_KAH8500093.1_513
   Note: Evidence and GPR from Uniprot or BRENDA

61. phenylpyruvate:oxygen oxidoreductase (hydroxylating,decarboxylating) (R01372), EC 1.13.11.27
   O2, oxygen + H+, proton + Phenylpyruvate => CO2, carbon dioxide + 2-Hydroxyphenylacetate  (chloroplast)
   Genes: GRMZM2G081268_T02.CDS or GRMZM2G081268_T01.CDS or GRMZM2G076006_T02.CDS or GRMZM2G081268_T03.CDS or GRMZM2G076006_T01.CDS or GRMZM2G076006_T03.CDS or GRMZM2G088396_T01.CDS or GRMZM2G181192_T03.CDS or GRMZM2G181192_T02.CDS or GRMZM2G181192_T01.CDS or GRMZM2G310172_T01.CDS or GRMZM2G374213_T01.CDS
   Note: Evidence and GPR from Uniprot or BRENDA

62. L-glutamine:phenylpyruvate aminotransferase (R01375), EC 2.6.1.64
   Glutamine + H+, proton + Phenylpyruvate <=> Phenylalanine + 2-Oxoglutaramate  (chloroplast)
   Genes: unknown gene
   Note: Evidence and GPR from Uniprot or BRENDA

63. phenylpyruvate keto-enol-isomerase (R01378), EC 5.3.2.1
   H+, proton + Phenylpyruvate <=> 2-Hydroxy-3-phenylpropenoate  (chloroplast)
   Genes: Potri.T092400 or Potri.016G127300 or Potri.016G126700 or Potri.006G104500 or Potri.006G104800 or Potri.T091800 or Potri.006G104600 or Potri.016G126600 or Potri.T091950 or Potri.T091700 or Potri.006G075100 or Potri.016G126500 or Potri.018G142000 or Potri.016G126800
   Note: Evidence and GPR from Uniprot or BRENDA

64. cinnamyl-alcohol:NADP+ oxidoreductase (R03054), EC 1.1.1.195
   NADPH + H+, proton + Cinnamaldehyde <=> NADP+ + Cinnamyl alcohol  (chloroplast)
   Genes: Potri.005G243700 or Potri.016G078300 or Potri.009G063400 or Potri.009G057700 or Potri.009G057800 or Potri.001G256400 or Potri.009G057500 or Potri.T161300 or Potri.016G023300 or Potri.009G063300 or Potri.T149300 or Potri.006G199100 or Potri.007G049200 or Potri.001G300000 or Potri.016G065300 or Potri.006G024250 or Potri.009G062800 or Potri.001G268600 or Potri.009G052000 or Potri.009G095800 or Potri.009G057600 or Potri.009G063100 or Potri.009G062901
   Note: Evidence and GPR from Uniprot or BRENDA

65. fatty acylamide amidohydrolase (R09536), EC 3.5.1.99
   H2O, water + Anandamide => Arachidonate + Ethanolamine  (chloroplast)
   Genes: Potri.001G285900 or Potri.005G070300 or Potri.007G098600
   Note: Evidence and GPR from Uniprot or BRENDA

66. L-cysteine:sulfur-acceptor sulfurtransferase (R11528), EC 2.8.1.7
   Cysteine + [Protein]-L-cysteine <=> L-Alanine + [Protein]-S-sulfanyl-L-cysteine  (chloroplast)
   Genes: H0E87_017662

67. [enzyme]-S-sulfanylcysteine:sulfur-acceptor sulfurtransferase (R11529), EC 2.8.1.7
   [Protein]-L-cysteine + [Enzyme]-S-sulfanylcysteine <=> [Enzyme]-cysteine + [Protein]-S-sulfanyl-L-cysteine  (chloroplast)
   Genes: H0E87_017662

68. dihydrosanguinarine:NAD+ oxidoreductase (R10798), EC 1.3.1.107
   NAD+ + Dihydrosanguinarine <=> NADH + Sanguinarine  (chloroplast)
   Genes: H0E87_013097

69. dihydrosanguinarine:NADP+ oxidoreductase (R10799), EC 1.3.1.107
   NADP+ + Dihydrosanguinarine <=> NADPH + Sanguinarine  (chloroplast)
   Genes: H0E87_013097

70. dihydrochelirubine:NAD+ oxidoreductase (R10800), EC 1.3.1.107
   NAD+ + Dihydrochelirubine <=> NADH + Chelirubine  (chloroplast)
   Genes: H0E87_013097

71. dihydrochelirubine:NADP+ oxidoreductase (R10801), EC 1.3.1.107
   NADP+ + Dihydrochelirubine <=> NADPH + Chelirubine  (chloroplast)
   Genes: H0E87_013097

72. rxn03567 (R05395), EC 1.3.1.-
   NAD+ + cis-2,3-Dihydrodiol 1,1,1-trichloro-2,2-bis(4'-chlorophenyl)ethane => NADH + H+, proton + 2,3-Dihydroxy-1,1,1-trichloro-2,2-bis(4'-chlorophenyl)ethane  (chloroplast)
   Genes: lcl_JACEGQ020000012.1_prot_KAH8493176.1_843 or lcl_JACEGQ020000013.1_prot_KAH8490441.1_1505 or lcl_JACEGQ020000013.1_prot_KAH8490442.1_1504 or lcl_JACEGQ020000015.1_prot_KAH8487482.1_1292 or lcl_JACEGQ020000016.1_prot_KAH8484724.1_112 or lcl_JACEGQ020000016.1_prot_KAH8484725.1_113
   Note: Imported from aragem model, gpr from Uniprot

73. rxn03568 (R05396), EC 1.3.1.-
   NADP+ + cis-2,3-Dihydrodiol 1,1,1-trichloro-2,2-bis(4'-chlorophenyl)ethane => NADPH + H+, proton + 2,3-Dihydroxy-1,1,1-trichloro-2,2-bis(4'-chlorophenyl)ethane  (chloroplast)
   Genes: lcl_JACEGQ020000012.1_prot_KAH8493176.1_843 or lcl_JACEGQ020000013.1_prot_KAH8490441.1_1505 or lcl_JACEGQ020000013.1_prot_KAH8490442.1_1504 or lcl_JACEGQ020000015.1_prot_KAH8487482.1_1292 or lcl_JACEGQ020000016.1_prot_KAH8484724.1_112 or lcl_JACEGQ020000016.1_prot_KAH8484725.1_113
   Note: Imported from aragem model, gpr from Uniprot

74. geranylgeranyl-diphosphate:geranylgeranyl-diphosphate geranylgeranyltransferase (R07916), EC 2.5.1.32
   2 Geranylgeranyl_diphosphate => 2 Diphosphate, Pyrophosphate + all-trans-Phytoene  (chloroplast)
   Genes: H0E87_003581 or H0E87_004136 or H0E87_005870 or H0E87_011098
   Note: Imported from aragem model, gpr from Uniprot

75. rxn12008 (R05611), EC 2.5.1.-
   Diphosphate, Pyrophosphate + all-trans-Octaprenyl diphosphate => [PR0101] Isopentenyl_diphosphate + all-trans-Heptaprenyl diphosphate  (chloroplast)
   Genes: lcl_JACEGQ020000001.1_prot_KAH8518809.1_776 or lcl_JACEGQ020000001.1_prot_KAH8518810.1_777
   Note: Imported from aragem model, gpr from Uniprot

76. (E)-octaprenyl-diphosphate:isopentenyl-diphosphate octaprenyltranstransferase (R07267), EC 2.5.1.-
   [PR0101] Isopentenyl_diphosphate + all-trans-Octaprenyl diphosphate => Diphosphate, Pyrophosphate + all-trans-Nonaprenyl diphosphate  (chloroplast)
   Genes: lcl_JACEGQ020000001.1_prot_KAH8518809.1_776 or lcl_JACEGQ020000001.1_prot_KAH8518810.1_777
   Note: Imported from aragem model, gpr from Uniprot

77. PPTT (R05613), EC 2.5.1.-
   [PR0101] Isopentenyl_diphosphate + all-trans-Pentaprenyl diphosphate => Diphosphate, Pyrophosphate + all-trans-Hexaprenyl diphosphate  (chloroplast)
   Genes: lcl_JACEGQ020000001.1_prot_KAH8518809.1_776 or lcl_JACEGQ020000001.1_prot_KAH8518810.1_777
   Note: Imported from aragem model, gpr from Uniprot

78. trans-hexaprenyltranstransferase (R05612), EC 2.5.1.-
   [PR0101] Isopentenyl_diphosphate + all-trans-Hexaprenyl diphosphate => Diphosphate, Pyrophosphate + all-trans-Heptaprenyl diphosphate  (chloroplast)
   Genes: lcl_JACEGQ020000001.1_prot_KAH8518809.1_776 or lcl_JACEGQ020000001.1_prot_KAH8518810.1_777
   Note: Imported from aragem model, gpr from Uniprot

79. ditrans,pentacis-octaprenyl-diphosphate:isopentenyl-diphosphate octaprenylcistransferase (R08752), EC 2.5.1.-
   [PR0101] Isopentenyl_diphosphate + di-trans,poly-cis-Octaprenyl diphosphate => Diphosphate, Pyrophosphate + di-trans,poly-cis-Nonaprenyl diphosphate  (chloroplast)
   Genes: lcl_JACEGQ020000001.1_prot_KAH8518809.1_776 or lcl_JACEGQ020000001.1_prot_KAH8518810.1_777
   Note: Imported from aragem model, gpr from Uniprot

80. ditrans,hexacis-nonaprenyl-diphosphate:isopentenyl-diphosphate nonaprenylcistransferase (R08753), EC 2.5.1.-
   [PR0101] Isopentenyl_diphosphate + di-trans,poly-cis-Nonaprenyl diphosphate => Diphosphate, Pyrophosphate + di-trans,poly-cis-Decaprenyl diphosphate  (chloroplast)
   Genes: lcl_JACEGQ020000001.1_prot_KAH8518809.1_776 or lcl_JACEGQ020000001.1_prot_KAH8518810.1_777
   Note: Imported from aragem model, gpr from Uniprot

81. di-trans,poly-cis-decaprenyl-diphosphate:isopentenyl-diphosphate undecaprenylcistransferase (R07269), EC 2.5.1.-
   [PR0101] Isopentenyl_diphosphate + di-trans,poly-cis-Decaprenyl diphosphate => Diphosphate, Pyrophosphate + di-trans,poly-cis-Undecaprenyl diphosphate  (chloroplast)
   Genes: lcl_JACEGQ020000001.1_prot_KAH8518809.1_776 or lcl_JACEGQ020000001.1_prot_KAH8518810.1_777
   Note: Imported from aragem model, gpr from Uniprot

82. ditrans,tetracis-heptaprenyl-diphosphate:isopentenyl-diphosphate heptaprenylcistransferase (R08751), EC 2.5.1.-
   [PR0101] Isopentenyl_diphosphate + di-trans,poly-cis-Heptaprenyl diphosphate => Diphosphate, Pyrophosphate + di-trans,poly-cis-Octaprenyl diphosphate  (chloroplast)
   Genes: lcl_JACEGQ020000001.1_prot_KAH8518809.1_776 or lcl_JACEGQ020000001.1_prot_KAH8518810.1_777
   Note: Imported from aragem model, gpr from Uniprot

83. ditrans,tricis-hexaprenyl-diphosphate:isopentenyl-diphosphate hexaprenylcistransferase (R08750), EC 2.5.1.-
   [PR0101] Isopentenyl_diphosphate + di-trans,poly-cis-Hexaprenyl diphosphate => Diphosphate, Pyrophosphate + di-trans,poly-cis-Heptaprenyl diphosphate  (chloroplast)
   Genes: lcl_JACEGQ020000001.1_prot_KAH8518809.1_776 or lcl_JACEGQ020000001.1_prot_KAH8518810.1_777
   Note: Imported from aragem model, gpr from Uniprot

84. ditrans,dicis-pentaprenyl-diphosphate:isopentenyl-diphosphate pentaprenylcistransferase (R08749), EC 2.5.1.-
   [PR0101] Isopentenyl_diphosphate + di-trans,poly-cis-Pentaprenyl diphosphate => Diphosphate, Pyrophosphate + di-trans,poly-cis-Hexaprenyl diphosphate  (chloroplast)
   Genes: lcl_JACEGQ020000001.1_prot_KAH8518809.1_776 or lcl_JACEGQ020000001.1_prot_KAH8518810.1_777
   Note: Imported from aragem model, gpr from Uniprot

85. trans,trans,cis-geranylgeranyl-diphosphate:isopentenyl-diphosphate geranylgeranylcistransferase; (R08748), EC 2.5.1.-
   [PR0101] Isopentenyl_diphosphate + trans,trans,cis-Geranylgeranyl diphosphate => Diphosphate, Pyrophosphate + di-trans,poly-cis-Pentaprenyl diphosphate  (chloroplast)
   Genes: lcl_JACEGQ020000001.1_prot_KAH8518809.1_776 or lcl_JACEGQ020000001.1_prot_KAH8518810.1_777
   Note: Imported from aragem model, gpr from Uniprot

86. sedoheptulose-7-phosphate:D-glyceraldehyde-3-phosphate glycolaldehydetransferase; (R06590), EC 2.2.1.1
   D-Ribose 5-phosphate + Aminofructose 6-phosphate <=> Sedoheptulose 7-phosphate + Iminoerythrose 4-phosphate  (chloroplast)
   Genes: H0E87_004862 or H0E87_019839 or H0E87_024213 or lcl_JACEGQ020000002.1_prot_KAH8516668.1_1779 or lcl_JACEGQ020000014.1_prot_KAH8488457.1_676

87. ATP:Sedoheptulose 7-phosphate 1-phosphotransferase (R01843), EC 2.7.1.11
   Adenosine 5-triphosphate + Sedoheptulose 7-phosphate => Adenosine 5-diphosphate + H+, proton + Sedoheptulose 1,7-bisphosphate  (chloroplast)
   Genes: H0E87_014868 or lcl_JACEGQ020000007.1_prot_KAH8503776.1_1596

88. R07510, EC 1.14.99.-
   15-cis-Phytoene => 9,9'-dicis-zeta-Carotene  (chloroplast)
   Genes: lcl_JACEGQ020000001.1_prot_KAH8520073.1_2040 or lcl_JACEGQ020000001.1_prot_KAH8520075.1_2042
   Note: Imported from aragem model, gpr from Uniprot

89. rxn07054 (R06131), EC 4.3.1.17, 4.3.1.18, 4.3.1.19, 4.3.1.20
   alpha-Amino acid => Ammonia + 2-Oxo acid  (chloroplast)
   Genes: H0E87_012822
   Note: Evidence and GPR from Uniprot or BRENDA

90. Peptidylproline cis-trans-isomerase (R04273), EC 5.2.1.8
   Peptidylproline (omega=180) <=> Peptidylproline (omega=0)  (chloroplast)
   Genes: H0E87_005162 or H0E87_006299 or H0E87_021467 or H0E87_028839 or lcl_JACEGQ020000001.1_prot_KAH8519143.1_1110

91. 5-methyltetrahydrofolate:NADP+ oxidoreductase (R01224), EC 1.5.1.20, 1.5.1.53
   NADP+ + 5-Methyltetrahydrofolate => NADPH + 3 H+, proton + 5,10-Methylenetetrahydrofolate  (chloroplast)
   Genes: unknown gene
   Note: Evidence and GPR from Uniprot or BRENDA

92. 5,10-methylenetetrahydrofolate:NADP+ oxidoreductase (R01220), EC 1.5.1.5
   NADP+ + 5,10-Methylenetetrahydrofolate <=> NADPH + 5,10-Methenyltetrahydrofolate  (chloroplast)
   Genes: H0E87_004946

93. valine:(S)-3-methyl-2-oxopentanoate aminotransferase (R02200), EC 2.6.1.32
   L-Valine + (S)-3-Methyl-2-oxopentanoic acid => H+, proton + 3-Methyl-2-oxobutanoate + L-Isoleucine  (chloroplast)
   Genes: unknown gene
   Note: Evidence and GPR from Uniprot or BRENDA

94. D-alanine:D-alanine ligase (ADP-forming) (R01150), EC 6.3.2.4
   Adenosine 5-triphosphate + 2 D-Alanine => Adenosine 5-diphosphate + Orthophosphate + H+, proton + D-Alanyl-D-alanine  (chloroplast)
   Genes: unknown gene
   Note: Evidence and GPR from Uniprot or BRENDA

95. 2-acetolactate methylmutase (R03052), EC 5.4.99.3
   2-Acetolactate => 3-Hydroxy-3-methyl-2-oxobutanoic acid  (chloroplast)
   Genes: GRMZM2G004382_T02.CDS or GRMZM2G004382_T01.CDS
   Note: Evidence and GPR from Uniprot or BRENDA

96. 4-hydroxy-2-oxo-heptandioate succinate-semialdehyde-lyase (pyruvate-forming) (R01645), EC 4.1.2.52
   4-Hydroxy-2-oxo-heptanedioate => Pyruvate + H+, proton + Succinate semialdehyde  (chloroplast)
   Note: Evidence and GPR from Uniprot or BRENDA

97. L-alanyl-D-glutamate epimerase (R10938), EC 5.1.1.20
   L-Alanyl-D-glutamate => L-Alanyl-L-glutamate  (chloroplast)
   Genes: Potri.012G054200
   Note: Evidence and GPR from Uniprot or BRENDA

98. R11946, EC 1.13.11.18
   O2, oxygen + S-Sulfanylglutathione => S-Sulfinatoglutathione  (chloroplast)
   Genes: Potri.005G204800 or Potri.001G380100
   Note: Evidence and GPR from Uniprot or BRENDA

99. 1-palmitoylglycerol-3-phosphate:NADP+ oxidoreductase (R03357), EC 1.1.1.101
   NADP+ + 1-Palmitoylglycerol 3-phosphate => NADPH + H+, proton + Palmitoylglycerone phosphate  (chloroplast)
   Genes: Potri.007G007300 or Potri.005G080900 or Potri.007G086600
   Note: Evidence and GPR from Uniprot or BRENDA

100. UDPglucose:scopoletin O-beta-D-glucosyltransferase (R03594), EC 2.4.1.128
   UDP-Glucose + Scopoletin => Uridine diphosphate + H+, proton + Scopolin  (chloroplast)
   Genes: Potri.005G008100 or Potri.001G303700 or Potri.001G303000 or Potri.009G098966 or Potri.005G036100 or Potri.009G098400 or Potri.001G303600 or Potri.014G024900 or Potri.001G303200 or Potri.001G302300 or Potri.001G302400 or Potri.009G099032 or Potri.001G303300
   Note: Evidence and GPR from Uniprot or BRENDA

101. UDPglucose:salicyl-alcohol beta-D-glucosyltransferase (R03558), EC 2.4.1.172
   UDP-Glucose + Salicyl alcohol => Uridine diphosphate + H+, proton + Salicin  (chloroplast)
   Note: Evidence and GPR from Uniprot or BRENDA

102. 4-coumaroyl-CoA:agmatine N4-coumaroyltransferase (R01617), EC 2.3.1.64
   Agmatine + p-Coumaroyl-CoA => CoA + 4 H+, proton + p-Coumaroylagmatine  (chloroplast)
   Note: Evidence and GPR from Uniprot or BRENDA

103. L-lysine:NAD+ 6-oxidoreductase (deaminating) (R10054), EC 1.4.1.18
   NAD+ + Lysine => NADH + Ammonia + H+, proton + (S)-2,3,4,5-Tetrahydropyridine-2-carboxylate  (chloroplast)
   Note: Evidence and GPR from Uniprot or BRENDA

104. (5Z,13E)-(15S)-9alpha,11alpha-epidioxy-15-hydroxyprosta-5,13- dienoate E-isomerase (R02265), EC 5.3.99.3
   Prostaglandin H2 => Prostaglandin E2  (chloroplast)
   Genes: Potri.005G242500 or Potri.002G019100 or Potri.012G046600 or Potri.015G038300
   Note: Evidence and GPR from Uniprot or BRENDA

105. (5Z,13E)-(15S)-9alpha,11alpha-epidioxy-15-hydroxyprosta-5,13-thromboxane-A2-isomerase (R02268), EC 5.3.99.5
   Prostaglandin H2 => Thromboxane A2  (chloroplast)
   Genes: Potri.006G226700 or Potri.018G062100
   Note: Evidence and GPR from Uniprot or BRENDA

106. benzoyl-CoA:anthranilate N-benzoyltransferase (R02453), EC 2.3.1.144
   Anthranilate + Benzoyl-CoA => CoA + 3 H+, proton + N-Benzoylanthranilate  (chloroplast)
   Note: Evidence and GPR from Uniprot or BRENDA

107. acetyl-CoA:kanamycin-B N6'-acetyltransferase (R01889), EC 2.3.1.82
   [FA0705] CoA 2:0 [Acetyl coenzyme A] + Kanamycin B => CoA + N6'-Acetylkanamycin-B  (chloroplast)
   Genes: Potri.007G054200 or Potri.008G039300 or Potri.010G144700
   Note: Evidence and GPR from Uniprot or BRENDA

Genes: H0E87_026101, At1g32440, At3g22960, lcl_JACEGQ020000012.1_prot_KAH8492048.1_1232, H0E87_011365, H0E87_014868, lcl_JACEGQ020000007.1_prot_KAH8503776.1_1596, H0E87_004946, H0E87_005121, H0E87_018438, H0E87_028245, lcl_JACEGQ020000002.1_prot_KAH8517044.1_2155, lcl_JACEGQ020000002.1_prot_KAH8517045.1_2156, lcl_JACEGQ020000017.1_prot_KAH8483754.1_833, lcl_JACEGQ020000017.1_prot_KAH8483755.1_834, H0E87_022190, H0E87_025633, lcl_JACEGQ020000012.1_prot_KAH8492851.1_518, lcl_JACEGQ020000015.1_prot_KAH8486707.1_517, H0E87_004525, H0E87_013493, H0E87_021630, H0E87_026248, H0E87_027285, lcl_JACEGQ020000006.1_prot_KAH8506711.1_2776, lcl_JACEGQ020000006.1_prot_KAH8506712.1_2777, lcl_JACEGQ020000012.1_prot_KAH8492120.1_1304, lcl_JACEGQ020000015.1_prot_KAH8487596.1_1406, lcl_JACEGQ020000016.1_prot_KAH8485785.1_1174, H0E87_014795, H0E87_013097, H0E87_007055, lcl_JACEGQ020000001.1_prot_KAH8521342.1_3310, lcl_JACEGQ020000010.1_prot_KAH8495099.1_191, lcl_JACEGQ020000010.1_prot_KAH8495100.1_192, H0E87_017662, H0E87_000189, lcl_JACEGQ020000011.1_prot_KAH8494831.1_1582, lcl_JACEGQ020000008.1_prot_KAH8501003.1_1423, AT2G35370, lcl_JACEGQ020000006.1_prot_KAH8504505.1_570, lcl_JACEGQ020000006.1_prot_KAH8504506.1_571, lcl_JACEGQ020000006.1_prot_KAH8504507.1_572, lcl_JACEGQ020000004.1_prot_KAH8512192.1_2367, lcl_JACEGQ020000004.1_prot_KAH8512275.1_2450, lcl_JACEGQ020000011.1_prot_KAH8493337.1_87, H0E87_022455, H0E87_000373, H0E87_010020, H0E87_001279, lcl_JACEGQ020000012.1_prot_KAH8493176.1_843, lcl_JACEGQ020000013.1_prot_KAH8490441.1_1505, lcl_JACEGQ020000013.1_prot_KAH8490442.1_1504, lcl_JACEGQ020000015.1_prot_KAH8487482.1_1292, lcl_JACEGQ020000016.1_prot_KAH8484724.1_112, lcl_JACEGQ020000016.1_prot_KAH8484725.1_113, lcl_JACEGQ020000006.1_prot_KAH8504085.1_150, lcl_JACEGQ020000001.1_prot_KAH8518809.1_776, lcl_JACEGQ020000001.1_prot_KAH8518810.1_777, H0E87_003581, H0E87_004136, H0E87_005870, H0E87_011098, lcl_JACEGQ020000001.1_prot_KAH8519405.1_1372, lcl_JACEGQ020000001.1_prot_KAH8519406.1_1373, lcl_JACEGQ020000017.1_prot_KAH8483889.1_968, lcl_JACEGQ020000004.1_prot_KAH8510372.1_550, lcl_JACEGQ020000004.1_prot_KAH8510375.1_551, lcl_JACEGQ020000010.1_prot_KAH8497452.1_2544, H0E87_008796, H0E87_027845, lcl_JACEGQ020000004.1_prot_KAH8511365.1_1539, lcl_JACEGQ020000004.1_prot_KAH8511366.1_1540, lcl_JACEGQ020000017.1_prot_KAH8483220.1_298, lcl_JACEGQ020000017.1_prot_KAH8483221.1_299, H0E87_004862, H0E87_019839, H0E87_024213, lcl_JACEGQ020000002.1_prot_KAH8516668.1_1779, lcl_JACEGQ020000014.1_prot_KAH8488457.1_676, H0E87_013398, lcl_JACEGQ020000006.1_prot_KAH8506571.1_2636, lcl_JACEGQ020000006.1_prot_KAH8506572.1_2637, H0E87_007836, lcl_JACEGQ020000001.1_prot_KAH8519146.1_1113, H0E87_013564, lcl_JACEGQ020000006.1_prot_KAH8506812.1_2877, lcl_JACEGQ020000016.1_prot_KAH8485909.1_1298, lcl_JACEGQ020000016.1_prot_KAH8485910.1_1299, lcl_JACEGQ020000016.1_prot_KAH8485911.1_1300, H0E87_004749, H0E87_022749, H0E87_031241, lcl_JACEGQ020000001.1_prot_KAH8520073.1_2040, lcl_JACEGQ020000001.1_prot_KAH8520075.1_2042, H0E87_008062, H0E87_012822, H0E87_022056, H0E87_026158, H0E87_005162, H0E87_006299, H0E87_021467, H0E87_028839, lcl_JACEGQ020000001.1_prot_KAH8519143.1_1110, H0E87_004027, H0E87_007050, lcl_NC_040929.1_prot_YP_009555905.1_29, lcl_JACEGQ020000008.1_prot_KAH8500922.1_1342, lcl_JACEGQ020000008.1_prot_KAH8500923.1_1343, lcl_JACEGQ020000008.1_prot_KAH8500924.1_1344, lcl_JACEGQ020000010.1_prot_KAH8496389.1_1481, lcl_JACEGQ020000010.1_prot_KAH8496390.1_1482, lcl_JACEGQ020000008.1_prot_KAH8500093.1_513, GRMZM2G081268_T02.CDS, GRMZM2G081268_T01.CDS, GRMZM2G076006_T02.CDS, GRMZM2G081268_T03.CDS, GRMZM2G076006_T01.CDS, GRMZM2G076006_T03.CDS, GRMZM2G088396_T01.CDS, GRMZM2G181192_T03.CDS, GRMZM2G181192_T02.CDS, GRMZM2G181192_T01.CDS, GRMZM2G310172_T01.CDS, GRMZM2G374213_T01.CDS, GRMZM2G004382_T02.CDS, GRMZM2G004382_T01.CDS, Potri.006G102000, Potri.016G119300, Potri.012G054200, Potri.T092400, Potri.016G127300, Potri.016G126700, Potri.006G104500, Potri.006G104800, Potri.T091800, Potri.006G104600, Potri.016G126600, Potri.T091950, Potri.T091700, Potri.006G075100, Potri.016G126500, Potri.018G142000, Potri.016G126800, Potri.005G204800, Potri.001G380100, Potri.007G007300, Potri.005G080900, Potri.007G086600, Potri.005G060500, Potri.003G041100, Potri.005G008100, Potri.001G303700, Potri.001G303000, Potri.009G098966, Potri.005G036100, Potri.009G098400, Potri.001G303600, Potri.014G024900, Potri.001G303200, Potri.001G302300, Potri.001G302400, Potri.009G099032, Potri.001G303300, Potri.001G299000, Potri.009G093500, Potri.001G298900, Potri.009G093800, Potri.009G093900, Potri.015G088500, Potri.018G057500, Potri.013G092700, Potri.001G285900, Potri.005G070300, Potri.007G098600, Potri.005G242500, Potri.002G019100, Potri.012G046600, Potri.015G038300, Potri.006G226700, Potri.018G062100, Potri.005G243700, Potri.016G078300, Potri.009G063400, Potri.009G057700, Potri.009G057800, Potri.001G256400, Potri.009G057500, Potri.T161300, Potri.016G023300, Potri.009G063300, Potri.T149300, Potri.006G199100, Potri.007G049200, Potri.001G300000, Potri.016G065300, Potri.006G024250, Potri.009G062800, Potri.001G268600, Potri.009G052000, Potri.009G095800, Potri.009G057600, Potri.009G063100, Potri.009G062901, Potri.007G054200, Potri.008G039300, Potri.010G144700